Vitamin B2 metabolism in Clostridium botulinum A str ATCC 3502
Subsystem of AGORA2 Clostridium botulinum A str ATCC 3502, a genome-scale metabolic model of Clostridium botulinum A str ATCC 3502, version 2.01. It holds 11 reactions and 12 genes.

1. 3,4-Dihydroxy-2-butanone-4-phosphate synthase, EC 4.1.99.12
   D-ribulose 5-phosphate(2-) → 3,4-dihydroxy-2-butanone 4-phosphate + Formate + H+  (cytosol)
   Genes: 413999.7."2848_6.peg or 413999.7.2899_6".peg

2. riboflavin synthase, EC 2.5.1.9
   4-(1-D-Ribitylamino)-5-aminouracil + 3,4-dihydroxy-2-butanone 4-phosphate → 6,7-Dimethyl-8-(1-D-ribityl)lumazine + 2 H2O + phosphate  (cytosol)
   Genes: 413999.7.2847_8.peg

3. riboflavin synthase, EC 2.5.1.9
   2 6,7-Dimethyl-8-(1-D-ribityl)lumazine → 4-(1-D-Ribitylamino)-5-aminouracil + Riboflavin  (cytosol)
   Genes: 413999.7.2849_10.peg

4. Riboflavin Kinase, EC 2.7.1.26
   ATP + Riboflavin → ADP + FMN + H+  (cytosol)
   Genes: 413999.7.2391_19_17.peg

5. FMN Adenylyltransferase, EC 2.7.7.2
   ATP + FMN + H+ → FAD + Diphosphate  (cytosol)
   Genes: 413999.7.2391_19_17.peg

6. diaminohydroxyphosphoribosylaminopryrimidine deaminase (25drapp), EC 3.5.4.26
   2,5-Diamino-6-(ribosylamino)-4-(3H)-pyrimidinone 5-phosphate + H2O + H+ → 5-Amino-6-(5-phosphoribosylamino)uracil + Ammonium  (cytosol)
   Genes: 413999.7.2850_2_5.peg

7. 5-amino-6-(5-phosphoribosylamino)uracil reductase, EC 1.1.1.193
   5-Amino-6-(5-phosphoribosylamino)uracil + H+ + NADPH → 5-Amino-6-(5-phosphoribitylamino)uracil + NADP+  (cytosol)
   Genes: 413999.7.2850_2_5.peg

8. pyrimidine phosphatase, EC 3.1.3.-
   5-Amino-6-(5-phosphoribitylamino)uracil + H2O → 4-(1-D-Ribitylamino)-5-aminouracil + phosphate  (cytosol)

9. GTP cyclohydrolase II, EC 3.5.4.25
   GTP + 3 H2O → 2,5-Diamino-6-hydroxy-4-(5-phosphoribosylamino)-pyrimidine + Formate + 2 H+ + Diphosphate  (cytosol)
   Genes: 413999.7.2848_6.peg

10. diaminohydroxyphosphoribosylaminopyrimidine deaminase, EC 3.5.4.26
   2,5-Diamino-6-hydroxy-4-(5-phosphoribosylamino)-pyrimidine + H2O + H+ → 5-Amino-6-(5-phosphoribosylamino)uracil + Ammonium  (cytosol)
   Genes: (g.1398.peg.2024 and g.1398.peg.2024) or g.1398.peg.676

11. GTP diphosphokinase, EC 2.7.6.5
   ATP + GTP → AMP + Guanosine 3-diphosphate 5-triphosphate + H+  (cytosol)
   Genes: g.1398.peg.2893 or (g.1398.peg.573 or g.1398.peg.448)